Pathway: Alanine, aspartate and glutamate metabolism - Salmonella enterica subsp. enterica serovar Typhi Ty21a
KEGG pathway sent00250
Organism: Salmonella enterica subsp. enterica serovar Typhi Ty21a (Prokaryotes > Bacteria > Enterobacteria > Salmonella)
Genes are placed on KEGG's reference pathway by orthology. The organism may not use every step.
Class: Metabolism > Amino acid metabolism

GABA (gamma-Aminobutyrate) shunt (module M00027, partly present)
Step 1: L-Glutamate => 4-Aminobutanoate. Reaction R00261. No gene is listed for this step.
Step 2: 4-Aminobutanoate <=> Succinate semialdehyde. 4-Aminobutanoate + 2-Oxoglutarate <=> Succinate semialdehyde + L-Glutamate (R01648, EC 2.6.1.19). Catalysed by 4-aminobutyrate aminotransferase / (S)-3-amino-2-methylpropionate transaminase / 5-aminovalerate transaminase: TY21A_13610.
Step 3: Succinate semialdehyde => Succinate. Succinate semialdehyde + NAD+ + H2O <=> Succinate + NADH + H+ (R00713, EC 1.2.1.16, 1.2.1.24). Catalysed by succinate-semialdehyde dehydrogenase / glutarate-semialdehyde dehydrogenase: gabD (TY21A_13605); succinate-semialdehyde dehydrogenase: TY21A_07325. Alternatively: Succinate semialdehyde + NADP+ + H2O <=> Succinate + NADPH + H+ (R00714, EC 1.2.1.16, 1.2.1.79). Catalysed by succinate-semialdehyde dehydrogenase / glutarate-semialdehyde dehydrogenase: gabD; succinate-semialdehyde dehydrogenase: TY21A_07325.

Further reactions
- L-Glutamate <=> Ammonia + 2-Oxoglutarate. L-Glutamate + NAD+ + H2O <=> 2-Oxoglutarate + Ammonia + NADH + H+ (R00243, EC 1.4.1.3). Catalysed by glutamate dehydrogenase (NAD(P)+): TY21A_05525.
- L-Glutamate <=> Ammonia + 2-Oxoglutarate. L-Glutamate + NADP+ + H2O <=> 2-Oxoglutarate + Ammonia + NADPH + H+ (R00248, EC 1.4.1.13, 1.4.1.3, 1.4.1.4). Catalysed by glutamate dehydrogenase (NAD(P)+): TY21A_05525; glutamate dehydrogenase (NADP+): TY21A_05985; glutamate synthase (NADPH) large chain: gltB (TY21A_16460); glutamate synthase (NADPH) small chain: gltD (TY21A_16465).
- L-Glutamine + 2-Oxoglutarate => L-Glutamate. 2 L-Glutamate + NADP+ <=> L-Glutamine + 2-Oxoglutarate + NADPH + H+ (R00114, EC 1.4.1.13). Catalysed by glutamate synthase (NADPH) large chain: gltB; glutamate synthase (NADPH) small chain: gltD.
- L-Glutamate => L-Glutamine. ATP + L-Glutamate + Ammonia <=> ADP + Orthophosphate + L-Glutamine (R00253, EC 6.3.1.2). Catalysed by glutamine synthetase: glnA (TY21A_18285).
- L-Glutamine => Ammonia + L-Glutamate. L-Glutamine + H2O <=> L-Glutamate + Ammonia (R00256, EC 3.5.1.2, 6.3.5.5). Catalysed by glutaminase: TY21A_07330; carbamoyl-phosphate synthase large subunit: carB (TY21A_00350); carbamoyl-phosphate synthase small subunit: TY21A_00345.
- L-Glutamine => Carbamoyl phosphate. 2 ATP + L-Glutamine + HCO3- + H2O <=> 2 ADP + Orthophosphate + L-Glutamate + Carbamoyl phosphate (R00575, EC 6.3.5.5). Catalysed by carbamoyl-phosphate synthase large subunit: carB; carbamoyl-phosphate synthase small subunit: TY21A_00345.
- 2-Oxoglutaramate => 2-Oxoglutarate. 2-Oxoglutaramate + H2O <=> 2-Oxoglutarate + Ammonia (R00269, EC 3.5.1.3). Catalysed by omega-amidase: TY21A_12905.
- L-Glutamine => D-Glucosamine 6-phosphate. L-Glutamine + D-Fructose 6-phosphate <=> L-Glutamate + D-Glucosamine 6-phosphate (R00768, EC 2.6.1.16). Catalysed by glutamine---fructose-6-phosphate transaminase (isomerizing): TY21A_18500.
- L-Glutamine => 5-Phosphoribosylamine. 5-Phosphoribosylamine + Diphosphate + L-Glutamate <=> L-Glutamine + 5-Phospho-alpha-D-ribose 1-diphosphate + H2O (R01072, EC 2.4.2.14). Catalysed by amidophosphoribosyltransferase: TY21A_02555.
- (S)-1-Pyrroline-5-carboxylate <=> L-Glutamate. (S)-1-Pyrroline-5-carboxylate + NAD+ + 2 H2O <=> L-Glutamate + NADH + H+ (R00707, EC 1.2.1.88). Catalysed by RHH-type transcriptional regulator, proline utilization regulon repressor / proline dehydrogenase / delta 1-pyrroline-5-carboxylate dehydrogenase: putA (TY21A_09135).
- (S)-1-Pyrroline-5-carboxylate <=> L-Glutamate. (S)-1-Pyrroline-5-carboxylate + NADP+ + 2 H2O <=> L-Glutamate + NADPH + H+ (R00708, EC 1.2.1.88). Catalysed by RHH-type transcriptional regulator, proline utilization regulon repressor / proline dehydrogenase / delta 1-pyrroline-5-carboxylate dehydrogenase: putA.
- L-Alanine <=> Pyruvate. L-Alanine + 2-Oxoglutarate <=> Pyruvate + L-Glutamate (R00258, EC 2.6.1.2). Catalysed by alanine-synthesizing transaminase: TY21A_02715.
- 2-Oxosuccinamate => Oxaloacetate. 2-Oxosuccinamate + H2O <=> Oxaloacetate + Ammonia (R00348, EC 3.5.1.3). Catalysed by omega-amidase: TY21A_12905.
- L-Aspartate <=> Oxaloacetate. L-Aspartate + 2-Oxoglutarate <=> Oxaloacetate + L-Glutamate (R00355, EC 2.6.1.1). Catalysed by aspartate aminotransferase: TY21A_09855.
- L-Aspartate => Oxaloacetate. L-Aspartate + H2O + Oxygen <=> Oxaloacetate + Ammonia + Hydrogen peroxide (R00357, EC 1.4.3.16). Catalysed by L-aspartate oxidase: TY21A_01365.
- L-Aspartate => L-Asparagine. ATP + L-Aspartate + Ammonia <=> AMP + Diphosphate + L-Asparagine (R00483, EC 6.3.1.1). Catalysed by aspartate--ammonia ligase: TY21A_18420.
- L-Asparagine => L-Aspartate. L-Asparagine + H2O <=> L-Aspartate + Ammonia (R00485, EC 3.5.1.1). Catalysed by L-asparaginase: ansA (TY21A_05960), ansB (TY21A_15260); L-asparaginase / beta-aspartyl-peptidase: TY21A_10365.
- L-Aspartate => Fumarate. L-Aspartate <=> Fumarate + Ammonia (R00490, EC 4.3.1.1). Catalysed by aspartate ammonia-lyase: aspA (TY21A_22285).
- L-Aspartate <=> D-Aspartate (R00491, EC 5.1.1.13). Catalysed by aspartate racemase: TY21A_23215.
- L-Aspartate <=> L-Asparagine. ATP + L-Aspartate + L-Glutamine + H2O <=> AMP + Diphosphate + L-Asparagine + L-Glutamate (R00578, EC 6.3.5.4). Catalysed by asparagine synthase (glutamine-hydrolysing): asnB (TY21A_11155).
- L-Aspartate => N6-(1,2-Dicarboxyethyl)-AMP. GTP + IMP + L-Aspartate <=> GDP + Orthophosphate + N6-(1,2-Dicarboxyethyl)-AMP (R01135, EC 6.3.4.4). Catalysed by adenylosuccinate synthase: TY21A_22475.
- N6-(1,2-Dicarboxyethyl)-AMP => Fumarate. N6-(1,2-Dicarboxyethyl)-AMP <=> Fumarate + AMP (R01083, EC 4.3.2.2). Catalysed by adenylosuccinate lyase: TY21A_08580.
- L-Aspartate => N-Carbamoyl-L-aspartate. Carbamoyl phosphate + L-Aspartate <=> Orthophosphate + N-Carbamoyl-L-aspartate (R01397, EC 2.1.3.2). Catalysed by aspartate carbamoyltransferase catalytic subunit: pyrB (TY21A_22870); aspartate carbamoyltransferase regulatory subunit: TY21A_22865.
- L-Aspartate => N-(L-Arginino)succinate. ATP + L-Citrulline + L-Aspartate <=> AMP + Diphosphate + N-(L-Arginino)succinate (R01954, EC 6.3.4.5). Catalysed by argininosuccinate synthase: TY21A_16260.
- N-(L-Arginino)succinate => Fumarate. N-(L-Arginino)succinate <=> Fumarate + L-Arginine (R01086, EC 4.3.2.1). Catalysed by argininosuccinate lyase: TY21A_17670.

Compounds on the reference map, across all species
Ammonia; Pyruvate; L-Glutamate; 2-Oxoglutarate; Oxaloacetate; L-Alanine; Succinate; L-Aspartate; L-Glutamine; Fumarate; L-Asparagine; Citrate; Carbamoyl phosphate; Succinate semialdehyde; 4-Aminobutanoate; D-Glucosamine 6-phosphate; D-Aspartate; N-Carbamoyl-L-aspartate; 2-Oxoglutaramate; N-Acetyl-L-aspartate; 2-Oxosuccinamate; 5-Phosphoribosylamine; N-(L-Arginino)succinate; N6-(1,2-Dicarboxyethyl)-AMP; (S)-1-Pyrroline-5-carboxylate; N-Acetylaspartylglutamate; beta-Citryl-L-glutamate; N-Acetylaspartylglutamylglutamate

Related pathways
- Glycolysis / Gluconeogenesis; Citrate cycle (TCA cycle); Arginine biosynthesis; Purine metabolism; Pyrimidine metabolism; Glycine, serine and threonine metabolism; Monobactam biosynthesis; Lysine biosynthesis; Arginine and proline metabolism; Histidine metabolism; beta-Alanine metabolism; Cyanoamino acid metabolism; D-Amino acid metabolism; Glutathione metabolism; Amino sugar and nucleotide sugar metabolism; Pyruvate metabolism; Glyoxylate and dicarboxylate metabolism; Butanoate metabolism; C5-Branched dibasic acid metabolism; Nicotinate and nicotinamide metabolism; Pantothenate and CoA biosynthesis; Porphyrin metabolism; Nitrogen metabolism
